AGORA2 Helicobacter pylori Hp A 27, a genome-scale metabolic model of Helicobacter pylori Hp A 27: subsystems with one or two reactions
Reactions are grouped by the subsystem they have in other AGORA2 strains.

Ascorbate and aldarate metabolism
1. 2-Dehydro-3-deoxy-L-arabinonate hydro-lyase, EC 4.2.1.43
   2-Dehydro-3-deoxy-L-pentonate -> 2,5-Dioxopentanoate + H2O  (cytoplasm)
   Genes: WP_000659825.1 or DV47_RS10330
2. L-Gulono-1,4-lactone lactonohydrolase
   L-gulono-1,4-lactone + H2O <-> L-gulonate + H+  (cytoplasm)
   Genes: WP_000174015.1

Benzoate degradation
1. 4-oxalocrotonate tautomerase, EC 5.3.2.6
   2-Hydroxymuconate <-> 4-Oxalocrotonate  (cytoplasm)
   Genes: DV47_RS06890

Butanoate metabolism
1. 2-hydroxyglutarate dehydrogenase, EC 1.1.99.2
   2-Oxoglutarate + H+ + NADH <-> 2-hydroxyglutarate + NAD+  (cytoplasm)
   Genes: WP_000285063.1 or DV47_RS02930

Zeatin biosynthesis
1. 2-Isopentenyl-diphosphate:ATP delta2-isopentenyltransferase
   ATP + Dimethylallyl diphosphate + H+ <-> Isopentenyladenosine-5-triphosphate + Diphosphate  (cytoplasm)
   Genes: WP_000636057.1 or DV47_RS08320
2. 2-Isopentenyl-diphosphate:ADP delta2-isopentenyltransferase
   ADP + Dimethylallyl diphosphate + H+ <-> Isopnetenyladenosine-5-diphosphate + Diphosphate  (cytoplasm)
   Genes: WP_000636057.1 or DV47_RS08320

Carbon fixation pathways in prokaryotes
1. 3-Hydroxypropionyl-CoA hydro-lyase
   3-hydroxypropanoyl-CoA(4-) <-> H2O + acryloyl-CoA(4-)  (cytoplasm)
   Genes: DV47_RS07620 or WP_001124071.1

Aminobenzoate degradation
1. 4 hydroxybenzoate carboxy lyase phenol forming
   4-hydroxybenzoate + H+ <-> CO2 + Phenol  (cytoplasm)
   Genes: WP_000226185.1
2. Acylamide aminohydrolase, EC 3.5.1.4
   Benzamide + H2O -> benzoate + Ammonium  (cytoplasm)
   Genes: DV47_RS04030

Plant polysaccharide degradation
1. UDP-apiose:apigenin 7-O-beta-D-glucoside 2-O-beta-D-apiofuranosyltransferase
   Apigenin 7-O-beta-D-glucoside + UDP-apiose <-> Apigenin 7-O-[beta-D-apiosyl-(1->2)-beta-D-glucoside] + H+ + UDP  (cytoplasm)
   Genes: DV47_RS03965

Steroid metabolism
1. Acetyl-CoA:cortisol O-acetyltransferase
   Acetyl-CoA + cortisol <-> CoA + Hydrocortisone acetate  (cytoplasm)
   Genes: WP_000886314.1

Nucleotide salvage pathway
1. Adenine Phosphoribosyltransferase, EC 2.4.2.7, 2.4.2.8
   Adenine + 5-Phospho-alpha-D-ribose 1-diphosphate -> AMP + Diphosphate  (cytoplasm)
   Genes: DV47_RS05260 or WP_001006106.1
2. Guanine Phosphoribosyltransferase, EC 2.4.2.22, 2.4.2.7, 2.4.2.8
   Guanine + 5-Phospho-alpha-D-ribose 1-diphosphate -> GMP + Diphosphate  (cytoplasm)
   Genes: DV47_RS06000

Atrazine degradation
1. biuret amidohydrolase
   Biuret + H2O <-> Allophanate + Ammonium  (cytoplasm)
   Genes: DV47_RS06280 or WP_001185807.1
2. Biuret amidohydrolase
   Biuret + H2O + H+ <-> CO2 + Ammonium + Urea  (cytoplasm)
   Genes: DV47_RS06280 or WP_001185807.1

Transport, extracellular
1. Benzamide diffusion extracellular to periplasm
   Benzamide [extracellular] <-> Benzamide [periplasm]

C5-branched dibasic acid metabolism
1. (3S)-citryl-CoA oxaloacetate-lyase (acetyl-CoA-forming)
   (3S)-Citryl-CoA <-> Acetyl-CoA + H+ + Oxaloacetate  (cytoplasm)
   Genes: DV47_RS04025 or WP_000208809.1

Drug metabolism
1. Cytochrome Cbb3 oxidase (Ubiquinol), periplasmatic
   4 H+ [cytoplasm] + 0.5 O2 [cytoplasm] + Ubiquinol-8 [cytoplasm] -> H2O [cytoplasm] + 4 H+ [periplasm] + Ubiquinone-8 [cytoplasm]

Oxidative phosphorylation
1. Cytochrome c peroxidase, EC 1.11.1.5
   2 Ferrocytochrome C + Hydrogen peroxide + 2 H+ -> 2 Ferricytochrome c + 2 H2O  (cytoplasm)
   Genes: WP_000881239.1
2. Inorganic Diphosphatase, EC 3.6.1.1
   H2O + Diphosphate -> H+ + 2 phosphate  (cytoplasm)
   Genes: WP_001047003.1 or DV47_RS05485

Squalene and cholesterol synthesis
1. Diphosphomevalonate Decarboxylase, Cytosol
   (R)-5-Diphosphomevalonate + ATP -> ADP + CO2 + Isopentenyl diphosphate + phosphate  (cytoplasm)
   Genes: WP_002205667.1
2. (2E,6E)-farnesyl-diphosphate diphosphate-lyase(alpha-farnesene-forming)
   Farnesyl diphosphate <-> alpha-Farnesene + Diphosphate  (cytoplasm)
   Genes: WP_001093989.1 or DV47_RS05700

tRNA Charging
1. glutamyl-tRNA reductase, EC 1.2.1.70
   L-Glutamyl-tRNA(Glu) + H+ + NADPH -> L-Glutamate 1-semialdehyde + NADP+ + tRNA (Glu)  (cytoplasm)
   Genes: DV47_RS03760 or WP_000418342.1
2. Glutamyl-tRNA synthetase, EC 6.1.1.17
   ATP + L-glutamate + tRNA (Glu) -> AMP + L-Glutamyl-tRNA(Glu) + Diphosphate  (cytoplasm)
   Genes: DV47_RS04820

Glyoxylate and dicarboxylate metabolism
1. Glycolate oxidase, EC 1.1.3.15
   glycolate + O2 -> glyoxylate + Hydrogen peroxide  (cytoplasm)
   Genes: DV47_RS04975
2. (S)-2-Hydroxy-acid:oxygen 2-oxidoreductase
   O2 + (S)-2-Hydroxy acid <-> 2-Oxocarboxylate + Hydrogen peroxide  (cytoplasm)
   Genes: DV47_RS04975

Geraniol degradation
1. geranial:NAD+ oxidoreductase
   H2O + NAD+ + trans-Citral <-> Geranic acid + 2 H+ + NADH  (cytoplasm)
   Genes: DV47_RS08075 or WP_000860959.1

Sphingolipid metabolism
1. Sphingomyelin Phosphodiesterase, EC 3.1.4.12
   H2O + sphingomyelin betaine -> choline phosphate(1-) + N-acylsphingosine + H+  (cytoplasm)
   Genes: DV47_RS02970

Selenoamino acid metabolism
1. Cystathionine Gamma-Lyase, EC 4.4.1.1
   H2O + selenomethionine <-> 2-Oxobutanoate + Methaneselenol + Ammonium  (cytoplasm)
   Genes: 992057.3.58.peg
2. Selanocystathionine Beta-Synthase, EC 4.2.1.22
   Selenohomocysteine + L-serine -> H2O + Selenocystathionine  (cytoplasm)
   Genes: DV47_RS02985

Histidine metabolism
1. iad[c] amidohydrolase, EC 3.5.1.4
   H2O + Indole-3-acetamide -> indole-3-acetate + Ammonium  (cytoplasm)
   Genes: DV47_RS04030
2. Imidazolonepropionase, EC 3.5.2.7
   4-Imidazolone-5-propanoate + H2O -> N-Formimidoyl-L-glutamate + H+  (cytoplasm)
   Genes: WP_000604408.1 or DV47_RS09750

Taurine and hypotaurine metabolism
1. 3-Sulfoalanine Carboxy-Lyase, EC 4.1.1.15, 4.1.1.29
   L-cysteate(1-) + H+ -> CO2 + Taurine  (cytoplasm)
   Genes: DV47_RS07270 or WP_001158590.1
2. L-arginine:taurine amidinotransferase
   L-arginine + Taurine <-> Ornithine + Taurocyamine  (cytoplasm)
   Genes: WP_001155044.1 or DV47_RS09530

Histone phosphorylation
1. [Protein]-L-serine epimerase
   Protein serine <-> [Protein]-D-serine  (cytoplasm)
   Genes: DV47_RS05155 or WP_000690334.1

Limonene and pinene degradation
1. cis-2-Methyl-5-isopropylhexa-2,5-dienal dehydrogenase
   cis-2-Methyl-5-isopropylhexa-2,5-dienal + H2O + NAD+ <-> cis-2-Methyl-5-isopropylhexa-2,5-dienoic acid + 2 H+ + NADH  (cytoplasm)
   Genes: WP_000860959.1 or DV47_RS08075
2. trans-2-Methyl-5-isopropylhexa-2,5-dienal dehydrogenase
   H2O + NAD+ + trans-2-Methyl-5-isopropylhexa-2,5-dienal <-> 2 H+ + NADH + trans-2-Methyl-5-isopropylhexa-2,5-dienoic acid  (cytoplasm)
   Genes: WP_000860959.1 or DV47_RS08075

Naphthalene degradation
1. Spore photoproduct lyase (EC 4.1.99.-)
   2-Methylnaphthalene + Fumarate -> Naphthyl-2-methyl-succinic acid  (cytoplasm)
   Genes: WP_000243365.1

Cyanoamino acid metabolism
1. (Z)-phenylacetaldehyde-oxime hydro-lyase
   (Z)-Phenylacetaldehyde oxime <-> Benzyl cyanide + H2O  (cytoplasm)
   Genes: DV47_RS06970 or WP_000917984.1

Vitamin A metabolism
1. Retinol Dehydrogenase (All-Trans), EC 1.1.1.1, 1.1.1.105
   NAD+ + All-trans-Retinol <-> H+ + NADH + All-trans-Retinal  (cytoplasm)
   Genes: DV47_RS07640
2. Retinol Isomerase (11-Cis), EC 5.2.1.7
   All-trans-Retinol <-> 11-cis-retinol  (cytoplasm)
   Genes: WP_000160998.1

Starch and sucrose metabolism
1. Sucrose:sucrose 1F-beta-D-fructosyltransferase
   2 Sucrose <-> 1F-beta-D-Fructosylsucrose + D-glucose  (cytoplasm)
   Genes: WP_000559441.1

Isoquinoline alkaloid biosynthesis
1. S-Adenosyl-L-methionine:unsaturated-phospholipid methyltransferase
   S-Adenosyl-L-methionine + Phospholipid olefinic fatty acid <-> S-Adenosyl-L-homocysteine + H+ + Phospholipid methylene fatty acid  (cytoplasm)
   Genes: DV47_RS09470

Others
1. Peptide-methionine thioredoxin-disulfide S-oxidoreductase
   H2O + Peptide-L-methionine + Oxidized thioredoxin <-> Peptide-L-methionine (R)-S-oxide + Reduced thioredoxin  (cytoplasm)
   Genes: DV47_RS03685 or WP_000866576.1

CoA catabolism
1. ATP:Pantothenate 4-Phosphotransferase, EC 2.7.1.33
   N-[(R)-pantothenoyl]-L-cysteinate + ATP <-> N-((R)-4-Phosphopantothenoyl)-L-cysteine + ADP + H+  (cytoplasm)
   Genes: WP_025445156.1

Bile acid synthesis
1. Alcohol Dehydrogenase Bile Acid Biosynthesis
   NAD+ + 5beta-cholestane-3alpha,7alpha,26-triol <-> H+ + NADH + 3alpha,7alpha-dihydroxy-5beta-cholestan-26-al  (cytoplasm)
   Genes: DV47_RS07640